One subsystem of Path2Models BMID000000142779, a genome-scale metabolic model of Helicobacter pylori (strain F57): 10 reactions and 7 genes.
The model assigns no subsystems; reactions are grouped by the KEGG pathway of their KEGG reaction, so a group may be only a fragment of its pathway. Arrows are two-way because the pipeline did not curate directions.

reaction | equation | compartment | EC | gene rule | PMID
ATP:thiamine-diphosphate phosphotransferase | Thiamin triphosphate + ADP <=> ATP + Thiamine diphosphate | intracellular | 2.7.4.15, 2.7.6.2 | HPF57_1247 | -
ATP:thiamine diphosphotransferase | H(+) + AMP + Thiamine diphosphate <=> ATP + Thiamine | intracellular | 2.7.6.2 | HPF57_1247 | -
Thiamin hydrolase | H2O + Thiamine <=> H(+) + 4-amino-5-hydroxymethyl-2-methylpyrimidine + 5-(2-hydroxyethyl)-4-methylthiazole | intracellular | 3.5.99.2 | HPF57_1245 | -
ATP:4-amino-5-hydroxymethyl-2-methylpyrimidine 5-phosphotransferase | H(+) + ADP + 4-amino-2-methyl-5-phosphonatomethylpyrimidine(2-) <=> ATP + 4-amino-5-hydroxymethyl-2-methylpyrimidine | intracellular | 2.7.1.49 | HPF57_0866 | -
ATP:4-methyl-5-(2-hydroxyethyl)-thiazole 2-phosphotransferase | H(+) + ADP + 4-methyl-5-(2-phosphonatooxyethyl)thiazole(2-) <=> ATP + 5-(2-hydroxyethyl)-4-methylthiazole | intracellular | 2.7.1.50 | HPF57_0867 | -
Thiamin-triphosphate phosphohydrolase | Thiamin triphosphate + H2O <=> H(+) + Thiamine diphosphate + phosphate | intracellular | 3.6.1.28 | HPF57_1247 | -
L-cysteine:[ThiI] sulfurtransferase | L-cysteine zwitterion + [Enzyme]-cysteine <=> L-alanine zwitterion + [Enzyme]-S-sulfanylcysteine | intracellular | 2.8.1.7 | HPF57_0240 | -
ATP:4-amino-2-methyl-5-phosphomethylpyrimidine phosphotransferase | 2-Methyl-4-amino-5-hydroxymethylpyrimidine diphosphate + ADP <=> ATP + 4-amino-2-methyl-5-phosphonatomethylpyrimidine(2-) | intracellular | 2.7.4.7 | HPF57_0866 | -
2-methyl-4-amino-5-hydroxymethylpyrimidine-diphosphate:4-methyl-5-(2-phosphoethyl)-thiazole 2-methyl-4-aminopyridine-5-methenyltransferase | H(+) + 2-Methyl-4-amino-5-hydroxymethylpyrimidine diphosphate + 4-methyl-5-(2-phosphonatooxyethyl)thiazole(2-) <=> diphosphate(3-) + thiamine(1+) monophosphate(2-) | intracellular | 2.5.1.3 | HPF57_0865 | -
1-Deoxy-D-xylulose-5-phosphate pyruvate-lyase (carboxylating) | H(+) + pyruvate + D-glyceraldehyde 3-phosphate <=> CO(2) + 1-deoxy-D-xylulose 5-phosphate(2-) | intracellular | 2.2.1.7 | HPF57_0404 | -

Genes: HPF57_1247, HPF57_1245, HPF57_0240, HPF57_0867, HPF57_0866, HPF57_0865, HPF57_0404

Subsystem: Thiamine metabolism